# Folate transport and metabolism - Staphylococcus aureus subsp. aureus ST228/18412 (MRSA)
KEGG pathway sauv04981
Organism: Staphylococcus aureus subsp. aureus ST228/18412 (MRSA) (Prokaryotes > Bacteria > Bacilli > Staphylococcus)
Genes are placed on KEGG's reference pathway by orthology. The organism may not use every step.
Class: Organismal Systems > Digestive system

Genes
  SAI7S6_1011260: 5-formyltetrahydrofolate cyclo-ligase [K01934; EC 6.3.3.2]
  folA (SAI7S6_1010320): Dihydrofolate reductase [K00287; EC 1.5.1.3]
  glyA (SAI7S6_1015570): Serine hydroxymethyltransferase [K00600; EC 2.1.2.1]
  SAI7S6_1010330: Putative Thymidylate synthase [K00560; EC 2.1.1.45]
